Oscillatoria-nigro-viridis (paromita98/RECONSTRUCTION-OF-GENOME-SCALE-METABOLIC-MODEL): homocysteine and cysteine interconversion
Organism: an organism or community that the file does not name
7 reactions and 2 genes.

- H2O + L-Cysteine -> H+ + NH3 + Pyruvate + H2S in the cytosol. L-Cysteine hydrogen-sulfide-lyase (deaminating; pyruvate-forming) (EC 4.4.1.1, 4.4.1.28), encoded by NC_019729_1_3553033_3553962 or NC_019729_1_5587316_5586384.
- H2O + L-Cystine <-> NH3 + Pyruvate + Thiocysteine in the cytosol. L-Cystine L-Cysteine-lyase (deaminating) (EC 4.4.1.13, 4.4.1.6, 4.4.1.8), no gene assigned.
- H2O + Cystathionine -> NH3 + Pyruvate + Homocysteine in the cytosol. Cystathionine L-homocysteine-lyase (deaminating) (EC 4.4.1.13, 4.4.1.6, 4.4.1.8), no gene assigned.
- H2O + Selenocystathionine -> NH3 + Pyruvate + Selenohomocysteine in the cytosol. Selenocystathionine L-homocysteine-lyase (deaminating) (EC 4.4.1.13, 4.4.1.6, 4.4.1.8), no gene assigned.
- H2O + H+ + S-Alkyl-L-cysteine -> NH3 + Pyruvate + Alkyl thiol in the cytosol. S-Alkyl-L-cysteine alkylthiol-lyase (deaminating) (EC 4.4.1.13, 4.4.1.6, 4.4.1.8), no gene assigned.
- H2O + H+ + S-Aryl-L-cysteine -> NH3 + Pyruvate + RSH in the cytosol. RS-CH2-CH(NH3+)COO- thiol-lyase (deaminating) (EC 4.4.1.13, 4.4.1.6, 4.4.1.8), no gene assigned.
- H2O + (2R)-2-azaniumyl-4-{[(2R)-2-azaniumyl-2-carboxylatoethyl]sulfanyl}butanoate -> NH3 + Pyruvate + Homocysteine in the cytosol. L-cystathionine L-homocysteine-lyase (deaminating; pyruvate-forming) (EC 4.4.1.13, 4.4.1.6, 4.4.1.8), no gene assigned.

Genes: NC_019729_1_3553033_3553962, NC_019729_1_5587316_5586384